One subsystem of Vibrio_parahaemolyticus_RIMD_2210633_SEED_model (yw595/SEED), a genome-scale metabolic model of Vibrio parahaemolyticus RIMD 2210633: 8 reactions and 7 genes.

- HCN + H2S2O3 <=> Sulfite + Thiocyanate in the cytosol. thiosulfate:cyanide sulfurtranserase (EC 2.8.1.1), encoded by peg.2952.
- ATP + Glycerol <=> ADP + Glycerol-3-phosphate in the cytosol. ATP:glycerol 3-phosphotransferase (EC 2.7.1.30), encoded by peg.2386.
- H2O + Glycerophosphoethanolamine <=> Glycerol-3-phosphate + Aminoethanol in the cytosol. sn-Glycero-3-phosphoethanolamine glycerophosphohydrolase (EC 3.1.4.46), encoded by (peg.2381) or (peg.3226).
- NAD + Glycerol-3-phosphate <=> NADH + H+ + Glycerone-phosphate in the cytosol. sn-Glycerol-3-phosphate:NAD+ 2-oxidoreductase (EC 1.1.1.8), encoded by peg.2832.
- FAD + Glycerol-3-phosphate <=> Glycerone-phosphate + FADH2 in the cytosol. sn-Glycerol-3-phosphate:(acceptor) 2-oxidoreductase (EC 1.1.99.5), encoded by peg.2388.
- NADP + Glycerol-3-phosphate <=> NADPH + H+ + Glycerone-phosphate in the cytosol. sn-Glycerol-3-phosphate:NADP+ 2-oxidoreductase (EC 1.1.1.94), encoded by peg.2832.
- H2O + Glycerophosphocholine <=> Glycerol-3-phosphate + Choline in the cytosol. sn-Glycero-3-phosphocholine glycerophosphohydrolase (EC 3.1.4.46), encoded by (peg.2381) or (peg.3226).
- NAD + Glycerol <=> NADH + H+ + Glycerone in the cytosol. Glycerol:NAD+ oxidoreductase (EC 1.1.1.6), encoded by peg.363.

Genes: peg.2952, peg.2386, peg.2381, peg.3226, peg.363, peg.2832, peg.2388

Subsystem: Glycerol and Glycerol-3-phosphate Uptake and Utilization